AGORA 1.03 Ruminococcus gnavus ATCC 29149: Heme synthesis
Organism: Ruminococcus gnavus ATCC 29149
5 reactions and 3 genes.

1. Coproporphyrinogen Oxidase (O2 Required) (CPPPGO), EC 1.3.3.3
   Coproporphyrinogen III + 2 H+ + O2 -> 2 CO2 + 2 H2O + Protoporphyrinogen IX  (cytosol)
   Genes: 411470.6.peg.349

2. glutamate-1-semialdehyde aminotransferase (G1SAT), EC 5.4.3.8
   L-Glutamate 1-semialdehyde <-> 5-Amino-4-oxopentanoate  (cytosol)

3. Porphobilinogen Synthase (PPBNGS), EC 4.2.1.24
   2 5-Amino-4-oxopentanoate -> 2 H2O + H+ + Porphobilinogen  (cytosol)

4. Hydroxymethylbilane Synthase (HMBS), EC 2.5.1.61, 4.3.1.8
   H2O + 4 Porphobilinogen -> Hydroxymethylbilane + 4 Ammonium  (cytosol)
   Genes: 411470.6.peg.2881

5. Uroporphyrinogen-Iii Synthase (UPP3S), EC 4.2.1.75
   Hydroxymethylbilane -> H2O + Uroporphyrinogen III  (cytosol)
   Genes: 411470.6.peg.2879

Genes: 411470.6.peg.349, 411470.6.peg.2881, 411470.6.peg.2879